# Cardiolipin Biosynthesis CL(14:0/16:1(11Z)/16:1(9Z)/18:0) (SMP0008221, PW009079)

Organism: Saccharomyces cerevisiae
Category: Metabolic

## Description
The biosynthesis of cardiolipin (CL) begins in the endoplasmic reticulum. Glycerone phosphate interacts with an NADPH resulting in the release of NADP and glycerol 3-phosphate. Glycerol 3-phosphate reacts with glycerol-3-phosphate O-acyltransferase resulting in the release of 1-acyl-sn-glycerol 3-phosphate (lysophosphatidic acid or LysoPA). The resulting compound reacts with an acyl-CoA via lysophosphatidate acyltransferase, resulting in the release of a phosphatidic acid (PA or 1,2-diacyl-sn-glycerol 3-phosphate). Phosphatidic acid is transported to the mitochondrial outer membrane. Once in, it gets transported into the mitochondrial inner membrane. The phosphatidic acid reacts with cytidine triphosphate through a phosphatidate cytidyltransferase resulting in the release of a CDP-diacylglycerol (CDP-DG). The resulting compound reacts with a glycerol 3-phosphate through a CDP-diacylglycerol-glycerol-3-phosphate 3-phosphatidyltransferase resulting in the release of cytidine monophosphate and phosphatidylglycerophosphate (PGP). PGP reacts with phosphatidylglycerophosphatase GEP4 resulting in the release of phosphatidylglycerol (PG). PG reacts with a CDP-DG through a cardiolipin synthase resulting in the release of CL and cytidine monophosphate. Cardiolipin remodelling begins with the removal of an acyl chain to form 1-monolysocardiolipin (1-MLCL) via the lipase Cld1p. This is followed by the enzyme Taz1p transferring an acyl chain from a phospholipid (e.g. phosphatidylcholine) to reform cardiolipin.

## Steps
1. Hydrogen Ion + Glycerone phosphate + NADPH => NADP + Glycerol 3-phosphate
2. (2E)-Hexadecenoyl-CoA + Glycerol 3-phosphate => Coenzyme A + 1-palmitoylglycerol 3-phosphate; catalyst: Glycerol-3-phosphate O-acyltransferase (GPT2, SCT1)
3. Palmityl-CoA + 1-palmitoylglycerol 3-phosphate => Coenzyme A + PA(14:0/16:1(11Z)); catalyst: oleoyl-CoA: lysophosphatidate acyltransferase (LOA1, ALE1, TGL4, SLC1, TGL5)
4. Transport: PA(14:0/16:1(11Z)) [Mitochondrial Outer Membrane] => PA(14:0/16:1(11Z)) [Inner Membrane]; transporter: Ups1/Mdm35p heterodimer (UPS1, MDM35)
5. Transport: PA(14:0/16:1(11Z)) [Endoplasmic Reticulum] => PA(14:0/16:1(11Z)) [Mitochondrial Outer Membrane]; transporter: ERMES COMPLEX (MMM1, MDM12, MDM10, MDM34)
6. PA(14:0/16:1(11Z)) + Cytidine triphosphate + Hydrogen Ion => CDP-DG(14:0/16:1(11Z)) + Pyrophosphate; catalyst: Phosphatidate cytidylyltransferase (CDS1, TAM41); EC 2.7.7.41
7. CDP-DG(14:0/16:1(11Z)) + Glycerol 3-phosphate => Cytidine monophosphate + Hydrogen Ion + PGP(14:0/16:1(11Z)); catalyst: CDP-diacylglycerol--glycerol-3-phosphate 3-phosphatidyltransferase (PGS1); EC 2.7.8.5
8. Water + PGP(14:0/16:1(11Z)) => PG(14:0/16:1(11Z)) + Phosphate; catalyst: Phosphatidylglycerophosphatase GEP4, mitochondrial (GEP4); EC 3.1.3.27
9. PG(14:0/16:1(11Z)) + CDP-DG(16:1(9Z)/18:0) => Cytidine monophosphate + CL(14:0/16:1(11Z)/16:1(9Z)/18:0) + Hydrogen Ion; catalyst: Cardiolipin synthase (CMP-forming) (CRD1); EC 2.7.8.41
10. CL(14:0/16:1(11Z)/16:1(9Z)/18:0) => CL(14:0/16:1(11Z)/16:1(9Z)/18:0) (the change is not specified)
11. CL(14:0/16:1(11Z)/16:1(9Z)/18:0) => 1-MLCL(0:0/16:0/16:0/16:0); catalyst: lipase Cldp1 (CENPK1137D_3078)
12. 1-MLCL(0:0/16:0/16:0/16:0) => 2-MLCL(16:0/16:0/16:0/0:0)
13. 2-MLCL(16:0/16:0/16:0/0:0) => 2-MLCL(16:0/16:0/16:0/0:0) (the change is not specified)
14. 2-MLCL(16:0/16:0/16:0/0:0) => CL(14:0/16:1(11Z)/16:1(9Z)/18:0); catalyst: transacylase Taz1p (CENPK1137D_1833)

## Proteins
Glycerol-3-phosphate O-acyltransferase 2 (GPT2, P36148); Glycerol-3-phosphate O-acyltransferase 1 (SCT1, P32784); acyl-CoA:lyso-phospholipid acyltransferase (ALE1, Q08548); Probable 1-acyl-sn-glycerol-3-phosphate acyltransferase (SLC1, P33333); Lipase 4 (TGL4, P36165); Lysophosphatidic acid:oleoyl-CoA acyltransferase 1 (LOA1, Q06508); Lipase 5 (TGL5, Q12043); CDP-diacylglycerol--glycerol-3-phosphate 3-phosphatidyltransferase (PGS1, P25578); Phosphatidate cytidylyltransferase, mitochondrial (TAM41, P53230); Phosphatidylglycerophosphatase GEP4, mitochondrial (GEP4, P38812); Protein UPS1, mitochondrial (UPS1, Q05776); Mitochondrial distribution and morphology protein 34 (MDM34, P53083); Phosphatidate cytidylyltransferase (CDS1, P38221); Mitochondrial distribution and morphology protein 35 (MDM35, O60200); Maintenance of mitochondrial morphology protein 1 (MMM1, P41800); Mitochondrial distribution and morphology protein 10 (MDM10, P18409); Mitochondrial distribution and morphology protein 12 (MDM12, Q92328); Cardiolipin synthase (CMP-forming) (CRD1, Q07560); lipase Cldp1 (CENPK1137D_3078, N1P9W4); transacylase Taz1p (CENPK1137D_1833, N1NWI7)

## Metabolites
(2E)-Hexadecenoyl-CoA; 1-MLCL(0:0/16:0/16:0/16:0); 1-palmitoylglycerol 3-phosphate; 2-MLCL(16:0/16:0/16:0/0:0); CDP-DG(14:0/16:1(11Z)); CDP-DG(16:1(9Z)/18:0); CL(14:0/16:1(11Z)/16:1(9Z)/18:0); Coenzyme A; Cytidine monophosphate; Cytidine triphosphate; Glycerol 3-phosphate; Glycerone phosphate; Hydrogen Ion; NADP; NADPH; PA(14:0/16:1(11Z)); PG(14:0/16:1(11Z)); PGP(14:0/16:1(11Z)); Palmityl-CoA; Phosphate; Pyrophosphate; Water